AGORA 1.03 Veillonella parvula Te3, DSM 2008: Histidine metabolism
Organism: Veillonella parvula Te3, DSM 2008
12 reactions and 10 genes.

1. ATP phosphoribosyltransferase, EC 2.4.2.17
   ATP + 5-Phospho-alpha-D-ribose 1-diphosphate -> Diphosphate + 1-(5-Phosphoribosyl)-ATP  (cytosol)
   Genes: 479436.6.peg.121

2. phosphoribosyl-ATP pyrophosphatase, EC 3.6.1.31
   H2O + 1-(5-Phosphoribosyl)-ATP -> H+ + Diphosphate + 1-(5-Phosphoribosyl)-AMP  (cytosol)
   Genes: (479436.15.peg.129 or 479436.15.peg.130) and (479436.15.peg.129 or 479436.15.peg.130)

3. phosphoribosyl-AMP cyclohydrolase, EC 3.5.4.19
   H2O + 1-(5-Phosphoribosyl)-AMP -> 1-(5-Phosphoribosyl)-5-[(5-phosphoribosylamino)methylideneamino]imidazole-4-carboxamide  (cytosol)
   Genes: (479436.15.peg.129 or 479436.15.peg.130) and (479436.15.peg.129 or 479436.15.peg.130)

4. 1-(5-phosphoribosyl)-5-[(5-phosphoribosylamino)methylideneamino)imidazole-4-carboxamide isomerase, EC 5.3.1.16
   1-(5-Phosphoribosyl)-5-[(5-phosphoribosylamino)methylideneamino]imidazole-4-carboxamide <-> 5-[(5-phospho-1-deoxyribulos-1-ylamino)methylideneamino]-1-(5-phosphoribosyl)imidazole-4-carboxamide  (cytosol)
   Genes: 479436.15.peg.127

5. Imidazole-glycerol-3-phosphate synthase, EC 2.4.2.-, 4.1.3.-, 4.3.2.
   L-glutamine + 5-[(5-phospho-1-deoxyribulos-1-ylamino)methylideneamino]-1-(5-phosphoribosyl)imidazole-4-carboxamide -> 5-Amino-1-(5-Phospho-D-ribosyl)imidazole-4-carboxamide + D-erythro-1-(Imidazol-4-yl)glycerol 3-phosphate + L-glutamate(1-) + H+  (cytosol)
   Genes: 479436.15.peg.132

6. imidazoleglycerol-phosphate dehydratase, EC 4.2.1.19
   D-erythro-1-(Imidazol-4-yl)glycerol 3-phosphate -> H2O + 3-(Imidazol-4-yl)-2-oxopropyl phosphate  (cytosol)
   Genes: 479436.15.peg.126

7. Histidinol-phosphate aminotransferase (EC 2.6.1.9)
   2-Oxoglutarate + L-Histidinol phosphate <-> L-glutamate(1-) + 3-(Imidazol-4-yl)-2-oxopropyl phosphate  (cytosol)
   Genes: 479436.15.peg.131

8. histidinol-phosphatase, EC 3.1.3.15
   H2O + L-Histidinol phosphate -> L-Histidinol + phosphate  (cytosol)
   Genes: 479436.15.peg.122

9. histidinol dehydrogenase, EC 1.1.1.23
   H2O + L-Histidinol + 2 NAD+ -> 3 H+ + L-histidine + 2 NADH  (cytosol)
   Genes: 479436.15.peg.125

10. L-histidinol:NAD+ oxidoreductase
   L-Histidinol + NAD+ <-> H+ + L-Histidinal + NADH  (cytosol)
   Genes: 479436.15.peg.125

11. L-histidinal:NAD+ oxidoreductase
   H2O + L-Histidinal + NAD+ -> 2 H+ + L-histidine + NADH  (cytosol)
   Genes: 479436.15.peg.125

12. iad[c] amidohydrolase
   H2O + Indole-3-acetamide -> indole-3-acetate + Ammonium  (cytosol)
   Genes: 479436.15.peg.387

Genes: 479436.6.peg.121, 479436.15.peg.125, 479436.15.peg.122, 479436.15.peg.131, 479436.15.peg.132, 479436.15.peg.126, 479436.15.peg.387, 479436.15.peg.129, 479436.15.peg.130, 479436.15.peg.127